Draft network from reut st: Glycerophospholipid Metabolism
Organism: Ralstonia pseudosolanacearum GMI1000
33 reactions and 16 genes.
The model file names no subsystems; reactions are grouped by the subsystem or pathway that their identifiers have in BiGG, VMH, KEGG or MetaCyc, so a group may be only a fragment of its pathway.

1. Glycerophosphodiester phosphodiesterase (Glycerophosphocholine), EC 3.1.4.46
   H2O + sn Glycero 3 phosphocholine -> Glycerol 3 phosphate + H + Choline  (cytosol)
   Genes: (RSc0502) or (no_ortholog)

2. Phosphatidylglycerol synthase, EC 2.7.8.5
   Glycerol 3 phosphate + CDP diacylglycerol Ralstonia eutropha specific -> Phosphatidylglycerophosphate Ralstonia eutropha specific + CMP  (cytosol)
   Genes: RSc1072

3. phosphatidylglycerol phosphate phosphatase, EC 3.1.3.27
   Phosphatidylglycerophosphate Ralstonia eutropha specific + H2O -> Phosphatidylglycerol Ralstonia eutropha specific + Phosphate  (cytosol)
   Genes: RSc2769

4. cardiolipin synthase, EC 2.7.8.-
   2 Phosphatidylglycerol Ralstonia eutropha specific <-> cardiolipin Ralstonia eutropha specific + Glycerol  (cytosol)
   Genes: (RSp1211) or (RSc0470)

5. cardiolipin synthase, EC 2.7.8.-
   CDP diacylglycerol Ralstonia eutropha specific + Phosphatidylglycerol Ralstonia eutropha specific -> CMP + cardiolipin Ralstonia eutropha specific  (cytosol)
   Genes: (RSp1211) or (RSc0470)

6. phospholipase C, EC 3.1.4.3
   Phosphatidylglycerol Ralstonia eutropha specific + H2O -> Glycerol 3 phosphate + 1 2 Diacyl sn glycerol Ralstonia eutropha specific  (cytosol)
   Genes: (RSc0319) or (no_ortholog)

7. ethanolaminephosphotransferase, EC 2.7.8.1
   Phosphatidylethanolamine Ralstonia eutropha specific + CMP <-> CDP_ethanolamine + 1 2 Diacyl sn glycerol Ralstonia eutropha specific  (cytosol)
   Genes: NOGPR

8. diacylglycerol kinase, EC 2.7.1.107
   1 2 Diacyl sn glycerol Ralstonia eutropha specific + ATP -> ADP + phosphatidate Ralstonia eutropha specific  (cytosol)
   Genes: RSc2085

9. phosphatidate cytidylyltransferase, EC 2.7.7.41
   CTP + phosphatidate Ralstonia eutropha specific -> Diphosphate + CDP diacylglycerol Ralstonia eutropha specific  (cytosol)
   Genes: no_ortholog

10. Phosphatidylserine syntase, EC 2.7.8.8
   CDP diacylglycerol Ralstonia eutropha specific + L_Serine -> CMP + phosphatidylserine Ralstonia eutropha specific  (cytosol)
   Genes: RSc2073

11. Phospholipase A1 (Phosphatidylserine), EC 3.1.1.32
   phosphatidylserine Ralstonia eutropha specific -> 0.012 nonadecanoic acid C19:0 + 0 + 0.028 pentadecanoic acid _C15:0 + 0.002 Dodecanoate + 0.008 Octadecanoic_acid + 0.255 Hexadecanoate + 0.06 hexadecenoate n C16:1 + 0.105 heptadecanoic acid _C17:0 + 0.414 Tetradecanoic_acid + 0.01 pentadecenoic acid C15:1 + 0.001 Myristoleic_acid + 0.105 9Z Octadecenoic acid  (cytosol)
   Genes: no_ortholog

12. Phosphatidylserine decarboxylase, EC 4.1.1.65
   phosphatidylserine Ralstonia eutropha specific -> Phosphatidylethanolamine Ralstonia eutropha specific + CO2  (cytosol)
   Genes: RSc2074

13. Phospholipase A1 (phosphatidylethanol amine), EC 3.1.1.32
   Phosphatidylethanolamine Ralstonia eutropha specific -> 0.01 pentadecenoic acid C15:1 + 0.105 heptadecanoic acid _C17:0 + 0.414 Tetradecanoic_acid + 0.002 Dodecanoate + 0.06 hexadecenoate n C16:1 + 0.028 pentadecanoic acid _C15:0 + 0.255 Hexadecanoate + 0.012 nonadecanoic acid C19:0 + 2 Acyl sn glycero 3 phosphoethanolamine Ralstonia eutropha specific + 0.105 9Z Octadecenoic acid + 0.001 Myristoleic_acid + 0.008 Octadecanoic_acid  (cytosol)
   Genes: no_ortholog

14. phospholipase C, EC 3.1.4.3
   Phosphatidylethanolamine Ralstonia eutropha specific + H2O -> Ethanolamine_phosphate + 1 2 Diacyl sn glycerol Ralstonia eutropha specific  (cytosol)
   Genes: (RSc0319) or (no_ortholog)

15. phospholipase D, EC 3.1.4.4
   H2O + Phosphatidylethanolamine Ralstonia eutropha specific -> phosphatidate Ralstonia eutropha specific + Ethanolamine  (cytosol)
   Genes: (RSp0630) or (no_ortholog)

16. Ethanolamine ammonia-lyase, EC 4.3.1.7
   Ethanolamine -> Acetaldehyde + Ammonium  (cytosol)
   Genes: RSc3127

17. Phospholipase A1 (phosphatidylethanol amine), EC 3.1.1.32
   Phosphatidylethanolamine Ralstonia eutropha specific -> 0.175 hexadecenoate n C16:1 + 2 Acyl sn glycero 3 phosphoethanolamine Ralstonia eutropha specific + 0.006 heptadecanoic acid _C17:0 + 0.112 9Z Octadecenoic acid + 0.007 Dodecanoate + 0.254 Hexadecanoate + 0.007 pentadecanoic acid _C15:0 + 0.007 Heptadecenoic acid C17:1 + 0.419 Tetradecanoic_acid + 0.013 Octadecanoic_acid  (cytosol)
   Genes: no_ortholog

18. Phospholipase A1 (Phosphatidylserine), EC 3.1.1.32
   phosphatidylserine Ralstonia eutropha specific -> 0.175 hexadecenoate n C16:1 + 0.007 Dodecanoate + 0.013 Octadecanoic_acid + 0 + 0.007 Heptadecenoic acid C17:1 + 0.006 heptadecanoic acid _C17:0 + 0.112 9Z Octadecenoic acid + 0.007 pentadecanoic acid _C15:0 + 0.419 Tetradecanoic_acid + 0.254 Hexadecanoate  (cytosol)
   Genes: no_ortholog

19. CDP-diacylglycerol pyrophosphatase, EC 3.6.1.26
   H2O + CDP diacylglycerol Ralstonia eutropha specific -> phosphatidate Ralstonia eutropha specific + CMP  (cytosol)
   Genes: no_ortholog

20. glycerol-3-phosphate O-acyltransferase, EC 2.3.1.15
   0.028 pentadecanoyl_ACP _C15:0 ACP + 0.414 Myristoyl acyl carrier protein + Glycerol 3 phosphate + 0.008 Octadecanoyl ACP n C18:0ACP + 0.105 heptadecanoyl_ACP__C17:0 ACP + 0.01 pentadecenoyl ACP C15:1 ACP + 0.001 cis_tetradec_7_enoyl__acyl_carrier_protein_ _n_C14:1 + 0.002 Dodecanoyl acyl carrier protein + 0.255 Palmitoyl_ACP _n_C16:0ACP + 0.105 cis_octadec_11_enoyl__acyl_carrier_protein_ _n_C18:1 + 0.06 cis hexadec 9 enoyl acyl carrier protein + 0.012 nonadecanoyl ACP C19:0 ACP -> 1 Acyl sn glycerol 3 phosphate Ralstonia eutropha specific + acyl carrier protein  (cytosol)
   Genes: NOGPR

21. 1-acylglycerol-3-phosphate Oacyltransferase, EC 2.3.1.51
   0.001 cis_tetradec_7_enoyl__acyl_carrier_protein_ _n_C14:1 + 0.008 Octadecanoyl ACP n C18:0ACP + 0.012 nonadecanoyl ACP C19:0 ACP + 0.01 pentadecenoyl ACP C15:1 ACP + 0.028 pentadecanoyl_ACP _C15:0 ACP + 1 Acyl sn glycerol 3 phosphate Ralstonia eutropha specific + 0.06 cis hexadec 9 enoyl acyl carrier protein + 0.255 Palmitoyl_ACP _n_C16:0ACP + 0.105 cis_octadec_11_enoyl__acyl_carrier_protein_ _n_C18:1 + 0.105 heptadecanoyl_ACP__C17:0 ACP + 0.414 Myristoyl acyl carrier protein + 0.002 Dodecanoyl acyl carrier protein -> phosphatidate Ralstonia eutropha specific + acyl carrier protein  (cytosol)
   Genes: (RSc0522) or (no_ortholog)

22. 1-acylglycerol-3-phosphate Oacyltransferase, EC 2.3.1.51
   0.007 pentadecanoyl_ACP _C15:0 ACP + 0.112 cis_octadec_11_enoyl__acyl_carrier_protein_ _n_C18:1 + 0.013 Octadecanoyl ACP n C18:0ACP + 0.007 heptadecenoyl ACP C17:1 ACP + 0.254 Palmitoyl_ACP _n_C16:0ACP + 0.006 heptadecanoyl_ACP__C17:0 ACP + 0.419 Myristoyl acyl carrier protein + 0.007 Dodecanoyl acyl carrier protein + 1 Acyl sn glycerol 3 phosphate Ralstonia eutropha specific + 0.175 cis hexadec 9 enoyl acyl carrier protein -> phosphatidate Ralstonia eutropha specific + acyl carrier protein  (cytosol)
   Genes: (RSc0522) or (no_ortholog)

23. glycerol-3-phosphate dehydrogenase (NADP), EC 1.1.1.94
   Glycerol 3 phosphate + Nicotinamide adenine dinucleotide phosphate <-> H + Nicotinamide adenine dinucleotide phosphate _reduced + Glycerone_phosphate  (cytosol)
   Genes: RSc0357

24. glycerol-3-phosphate dehydrogenase (NADP), EC 1.1.1.94
   Glycerol 3 phosphate + Nicotinamide adenine dinucleotide <-> Glycerone_phosphate + H + Nicotinamide adenine dinucleotide reduced  (cytosol)
   Genes: RSc0357

25. glycerol-3-phosphate O-acyltransferase, EC 2.3.1.15
   0.007 Dodecanoyl acyl carrier protein + 0.112 cis_octadec_11_enoyl__acyl_carrier_protein_ _n_C18:1 + 0.175 cis hexadec 9 enoyl acyl carrier protein + 0.007 pentadecanoyl_ACP _C15:0 ACP + 0.006 heptadecanoyl_ACP__C17:0 ACP + 0.007 heptadecenoyl ACP C17:1 ACP + Glycerol 3 phosphate + 0.013 Octadecanoyl ACP n C18:0ACP + 0.419 Myristoyl acyl carrier protein + 0.254 Palmitoyl_ACP _n_C16:0ACP -> acyl carrier protein + 1 Acyl sn glycerol 3 phosphate Ralstonia eutropha specific  (cytosol)
   Genes: NOGPR

26. Glycerophosphodiester phosphodiesterase (Glycerophosphoethanolamine), EC 3.1.4.46
   sn Glycero 3 phosphoethanolamine + H2O -> Ethanolamine + Glycerol 3 phosphate + H  (cytosol)
   Genes: (RSc0502) or (no_ortholog)

27. Glycerophosphodiester phosphodiesterase (Glycerophosphoinositol), EC 3.1.4.46
   sn Glycero 3 phospho 1 inositol + H2O -> myo_Inositol + H + Glycerol 3 phosphate  (cytosol)
   Genes: (RSc0502) or (RSc1268)

28. Glycerophosphodiester phosphodiesterase (Glycerophosphoserine), EC 3.1.4.46
   H2O + Glycerophosphoserine -> L_Serine + Glycerol 3 phosphate + H  (cytosol)
   Genes: (RSc0502) or (RSc1268)

29. Glycerophosphodiester phosphodiesterase (Glycerophosphoglycerol), EC 3.1.4.46
   Glycerophosphoglycerol + H2O -> Glycerol 3 phosphate + Glycerol + H  (cytosol)
   Genes: (RSc0502) or (RSc1268)

30. Phospholipase A1 (phosphatidylcholine), EC 3.1.1.32
   Phosphatidylcholine Ralstonia eutropha specific -> 0.002 Dodecanoate + 0.012 nonadecanoic acid C19:0 + 0.105 heptadecanoic acid _C17:0 + 0.414 Tetradecanoic_acid + 0.06 hexadecenoate n C16:1 + 0.001 Myristoleic_acid + 0.008 Octadecanoic_acid + 0.01 pentadecenoic acid C15:1 + 0.105 9Z Octadecenoic acid + 0.255 Hexadecanoate + 2 Acyl sn glycero 3 phosphocholine Ralstonia eutropha specific + 0.028 pentadecanoic acid _C15:0  (cytosol)
   Genes: no_ortholog

31. phospholipase C, EC 3.1.4.3
   H2O + Phosphatidylcholine Ralstonia eutropha specific -> Choline_phosphate + 1 2 Diacyl sn glycerol Ralstonia eutropha specific  (cytosol)
   Genes: (RSc0319) or (no_ortholog)

32. phospholipase D, EC 3.1.4.4
   H2O + Phosphatidylcholine Ralstonia eutropha specific -> Choline + phosphatidate Ralstonia eutropha specific  (cytosol)
   Genes: (RSp0630) or (no_ortholog)

33. Phospholipase A1 (phosphatidylcholine), EC 3.1.1.32
   Phosphatidylcholine Ralstonia eutropha specific -> 0.006 heptadecanoic acid _C17:0 + 0.419 Tetradecanoic_acid + 2 Acyl sn glycero 3 phosphocholine Ralstonia eutropha specific + 0.013 Octadecanoic_acid + 0.175 hexadecenoate n C16:1 + 0.254 Hexadecanoate + 0.007 Heptadecenoic acid C17:1 + 0.112 9Z Octadecenoic acid + 0.007 pentadecanoic acid _C15:0 + 0.007 Dodecanoate  (cytosol)
   Genes: no_ortholog

Genes: RSc1072, RSc0502, no_ortholog, RSc1268, NOGPR, RSc0357, RSc0522, RSp1211, RSc0470, RSc2769, RSc2085, RSc0319, RSp0630, RSc3127, RSc2073, RSc2074